di-trans,poly-cis-undecaprenyl phosphate biosynthesis in [Clostridium] innocuum
Subsystem of Clostridium_innocuum_HFG2 (aitorres2/Analysis-of-Metabolic-Interactions-in-a-Synthetic-Consortium-Including-Butyrogenic-Gut-Microbes), a genome-scale metabolic model of [Clostridium] innocuum. It holds 9 reactions and 2 genes.

1. (2E,6E)-farnesyl-diphosphate:isopentenyl-diphosphate cistransferase (adding 8 isopentenyl units), EC 2.5.1.31
   7 Isopentenyldiphosphate + trans,trans,cis-Geranylgeranyl diphosphate → 7 PPi + 7 H+ + Bactoprenyl diphosphate  (cytosol)
   Genes: contig_58_173967_174671

2. Undecaprenyl-diphosphate phosphohydrolase, EC 3.6.1.27
   H2O + Bactoprenyl diphosphate → Phosphate + 2 H+ + Undecaprenylphosphate  (cytosol)
   Genes: contig_26_5010_4165

3. trans,trans,cis-geranylgeranyl-diphosphate:isopentenyl-diphosphate, EC 2.5.1.31
   H+ + Isopentenyldiphosphate + trans,trans,cis-Geranylgeranyl diphosphate → PPi + ditrans,dicis-Pentaprenyl diphosphate  (cytosol)
   Genes: contig_58_173967_174671

4. ditrans,dicis-pentaprenyl-diphosphate:isopentenyl-diphosphate, EC 2.5.1.31
   Isopentenyldiphosphate + ditrans,dicis-Pentaprenyl diphosphate → PPi + H+ + ditrans,tricis-Hexaprenyl diphosphate  (cytosol)
   Genes: contig_58_173967_174671

5. ditrans,tricis-hexaprenyl-diphosphate:isopentenyl-diphosphate, EC 2.5.1.31
   Isopentenyldiphosphate + ditrans,tricis-Hexaprenyl diphosphate → PPi + H+ + ditrans,tetracis-Heptaprenyl diphosphate  (cytosol)
   Genes: contig_58_173967_174671

6. ditrans,tetracis-heptaprenyl-diphosphate:isopentenyl-diphosphate, EC 2.5.1.31
   Isopentenyldiphosphate + ditrans,tetracis-Heptaprenyl diphosphate → PPi + H+ + ditrans,pentacis-Octaprenyl diphosphate  (cytosol)
   Genes: contig_58_173967_174671

7. ditrans,pentacis-octaprenyl-diphosphate:isopentenyl-diphosphate, EC 2.5.1.31
   Isopentenyldiphosphate + ditrans,pentacis-Octaprenyl diphosphate → PPi + H+ + ditrans,hexacis-Nonaprenyl diphosphate  (cytosol)
   Genes: contig_58_173967_174671

8. ditrans,hexacis-nonaprenyl-diphosphate:isopentenyl-diphosphate, EC 2.5.1.31
   Isopentenyldiphosphate + ditrans,hexacis-Nonaprenyl diphosphate → PPi + 3 H+ + all trans Decaprenyl diphosphate  (cytosol)
   Genes: contig_58_173967_174671

9. Di-trans-poly-cis-decaprenylcistransferase, EC 2.5.1.31
   Isopentenyldiphosphate + all trans Decaprenyl diphosphate → PPi + H+ + Bactoprenyl diphosphate  (cytosol)
   Genes: contig_58_173967_174671

Genes: contig_26_5010_4165, contig_58_173967_174671